Pentose phosphate pathway in Phycisphaera mikurensis (strain NBRC 102666 / KCTC 22515 / FYK2301M01)
Subsystem of Path2Models BMID000000140333, a genome-scale metabolic model of Phycisphaera mikurensis (strain NBRC 102666 / KCTC 22515 / FYK2301M01). It holds 20 reactions and 21 genes.
The model assigns no subsystems; reactions are grouped by the KEGG pathway of their KEGG reaction, so a group may be only a fragment of its pathway. Arrows are two-way because the pipeline did not curate directions.

- D-fructofuranose 1,6-bisphosphate(4-) ⇌ D-glyceraldehyde 3-phosphate + glycerone phosphate in the intracellular. D-fructose-1,6-bisphosphate D-glyceraldehyde-3-phosphate-lyase (glycerone-phosphate-forming) (EC 4.1.2.13), encoded by PSMK_29360.
- pyruvate + D-glyceraldehyde 3-phosphate ⇌ 2-dehydro-3-deoxy-6-phosphonato-D-gluconate(3-) in the intracellular. 2-dehydro-3-deoxy-D-gluconate-6-phosphate D-glyceraldehyde-3-phosphate-lyase (EC 4.1.2.-, 4.1.2.14), encoded by PSMK_27860.
- H(+) + 2-dehydro-3-deoxy-6-phosphonato-D-gluconate(3-) + ADP ⇌ ATP + 2-dehydro-3-deoxy-D-gluconate in the intracellular. ATP:2-dehydro-3-deoxy-D-gluconate 6-phosphotransferase (EC 2.7.1.45), encoded by PSMK_27870.
- D-glyceraldehyde 3-phosphate + acetaldehyde ⇌ 2-deoxy-D-ribofuranose 5-phosphate(2-) in the intracellular. 2-deoxy-D-ribose-5-phosphate acetaldehyde-lyase (D-glyceraldehyde-3-phosphate-forming) (EC 4.1.2.4), encoded by PSMK_26990.
- sedoheptulose 7-phosphate(2-) + D-glyceraldehyde 3-phosphate ⇌ D-xylulose 5-phosphate(2-) + D-ribose 5-phosphate in the intracellular. Sedoheptulose-7-phosphate:D-glyceraldehyde-3-phosphate glycolaldehyde transferase (EC 2.2.1.1), encoded by PSMK_18920.
- H(+) + AMP + 5-phosphoribosyl diphosphate ⇌ ATP + D-ribose 5-phosphate in the intracellular. ATP:D-ribose-5-phosphate diphosphotransferase (EC 2.7.6.1), encoded by PSMK_26340.
- D-ribulose 5-phosphate(2-) ⇌ D-ribose 5-phosphate in the intracellular. D-ribose-5-phosphate aldose-ketose-isomerase (EC 5.3.1.20, 5.3.1.6), encoded by PSMK_22910 or PSMK_26510.
- D-xylulose 5-phosphate(2-) ⇌ D-ribulose 5-phosphate(2-) in the intracellular. D-Ribulose-5-phosphate 3-epimerase (EC 5.1.3.1), encoded by PSMK_28270.
- CO(2) + D-ribulose 5-phosphate(2-) + NADPH ⇌ 6-phosphonatooxy-D-gluconate + NADP(+) in the intracellular. 6-phospho-D-gluconate:NADP+ 2-oxidoreductase (decarboxylating) (EC 1.1.1.-, 1.1.1.44), encoded by PSMK_14080.
- H2O + 6-O-phosphono-D-glucono-1,5-lactone ⇌ H(+) + 6-phosphonatooxy-D-gluconate in the intracellular. 6-Phospho-D-glucono-1,5-lactone lactonohydrolase (EC 3.1.1.31), encoded by PSMK_24880 or PSMK_27830.
- H(+) + 6-phosphonatooxy-D-gluconate + ADP ⇌ ATP + D-gluconate in the intracellular. ATP:D-Gluconate 6-phosphotransferase (EC 2.7.1.12), encoded by PSMK_23220.
- H2O + D-glucono-1,5-lactone ⇌ H(+) + D-gluconate in the intracellular. D-Glucono-1,5-lactone lactonohydrolase (EC 3.1.1.17), encoded by PSMK_09330 or PSMK_30810.
- H(+) + 6-O-phosphono-D-glucono-1,5-lactone + NADPH ⇌ NADP(+) + beta-D-glucose 6-phosphate(2-) in the intracellular. D-glucose-6-phosphate:NADP+ 1-oxidoreductase (EC 1.1.1.49), encoded by PSMK_24920.
- alpha-D-glucose 6-phosphate(2-) ⇌ beta-D-glucose 6-phosphate(2-) in the intracellular. alpha-D-Glucose 6-phosphate ketol-isomerase (EC 5.1.3.15, 5.3.1.9), encoded by PSMK_27490 or PSMK_31740.
- D-xylulose 5-phosphate(2-) + D-erythrose 4-phosphate(2-) ⇌ D-glyceraldehyde 3-phosphate + beta-D-fructofuranose 6-phosphate(2-) in the intracellular. D-Fructose 6-phosphate:D-glyceraldehyde-3-phosphate glycolaldehyde transferase (EC 2.2.1.1), encoded by PSMK_18920.
- D-erythrose 4-phosphate(2-) + beta-D-fructofuranose 6-phosphate(2-) ⇌ sedoheptulose 7-phosphate(2-) + D-glyceraldehyde 3-phosphate in the intracellular. sedoheptulose-7-phosphate:D-glyceraldehyde-3-phosphate glyceronetransferase (EC 2.2.1.2), encoded by PSMK_20460.
- H(+) + D-fructofuranose 1,6-bisphosphate(4-) + ADP ⇌ ATP + beta-D-fructofuranose 6-phosphate(2-) in the intracellular. ATP:D-fructose-6-phosphate 1-phosphotransferase (EC 2.7.1.11), encoded by PSMK_31710 or PSMK_06290.
- H2O + D-fructofuranose 1,6-bisphosphate(4-) ⇌ beta-D-fructofuranose 6-phosphate(2-) + phosphate in the intracellular. D-Fructose-1,6-bisphosphate 1-phosphohydrolase (EC 3.1.3.11), encoded by PSMK_06290 or PSMK_31710.
- beta-D-fructofuranose 6-phosphate(2-) ⇌ alpha-D-glucose 6-phosphate(2-) in the intracellular. alpha-D-Glucose 6-phosphate ketol-isomerase (EC 5.3.1.9), encoded by PSMK_27490.
- H(+) + AMP + D-fructofuranose 1,6-bisphosphate(4-) ⇌ ADP + beta-D-fructofuranose 6-phosphate(2-) in the intracellular. ADP:D-fructose-6-phosphate 1-phosphotransferase (EC 2.7.1.146), encoded by PSMK_06290 or PSMK_31710.